AGORA2 Escherichia coli O104 H4 str H112180280: Vitamin B6 metabolism
Organism: Escherichia coli O104 H4 str H112180280
15 reactions and 19 genes.

reaction | equation | compartment | EC | gene rule | PMID
E4PD: Erythrose 4-phosphate dehydrogenase | D-Erythrose 4-phosphate + H2O + NAD+ ⇌ 4-Phospho-D-erythronate + 2 H+ + NADH | cytosol | 1.2.1.72 | 1042804.3.1082.peg | -
PERD: Erythronate 4-phosphate (4per) dehydrogenase | 4-Phospho-D-erythronate + NAD+ ⇌ H+ + NADH + 2-Oxo-3-hydroxy-4-phosphobutanoate | cytosol | 1.1.1.290 | 1042804.3.2188_3.peg | -
OHPBAT: O-Phospho-4-hydroxy-L-threonine:2-oxoglutarate aminotransferase | L-glutamate + 2-Oxo-3-hydroxy-4-phosphobutanoate ⇌ 2-Oxoglutarate + O-Phospho-4-hydroxy-L-threonine | cytosol | 2.6.1.52 | 1042804.3.381.peg | -
4HTHRS: 4-Hydroxy-L-threonine synthase | H2O + O-Phospho-4-hydroxy-L-threonine → 4-Hydroxy-L-threonine + phosphate | cytosol | 4.2.3.1 | WP_000781063.1 or GQU_RS0201625 | -
PHTHRDH: NAD-dependent threonine 4-phosphate dehydrogenase | NAD+ + O-Phospho-4-hydroxy-L-threonine ⇌ 2-Amino-3-oxo-4-phosphonooxybutyrate + H+ + NADH | cytosol | 1.1.1.262 | 1042804.3.4142_6.peg | -
AMOPBHL: 4-hydroxythreonine-4-phosphate dehydrogenase | 2-Amino-3-oxo-4-phosphonooxybutyrate + H+ → 3-Amino-2-oxopropyl phosphate + CO2 | cytosol | 1.1.1.262 | GQU_RS0201860 or WP_000241233.1 | -
PDX5PSYN: pyridoxine 5-phosphate synthase | 3-Amino-2-oxopropyl phosphate + 1-deoxy-D-xylulose 5-phosphate → 2 H2O + H+ + Pyridoxine 5-phosphate + phosphate | cytosol | 2.6.99.2 | 1042804.3.2451.peg | -
PDX5PO: Pyridoxine 5-Phosphate Oxidase | O2 + Pyridoxine 5-phosphate → Hydrogen peroxide + Pyridoxal 5-phosphate | cytosol | 1.4.3.5 | 1042804.3.1353.peg | -
PYDXPP: Pyridoxal 5-Phosphate Phosphatase | H2O + Pyridoxal 5-phosphate → phosphate + Pyridoxal | cytosol | 3.1.3.74 | 1042804.3.174_16.peg | -
PYDXK: Pyridoxal Kinase | ATP + Pyridoxal → ADP + H+ + Pyridoxal 5-phosphate | cytosol | 2.7.1.35 | 1042804.3.1351_11.peg or 1042804.3.2306_11.peg | -
PDX5PO2: pyridoxine 5-phosphate oxidase (anaerboic | NAD+ + Pyridoxine 5-phosphate → H+ + NADH + Pyridoxal 5-phosphate | cytosol | 1.4.3.5 | - | -
POTOR: 4-(phosphonooxy)threonine:NAD oxidoreductase | NAD+ + O-Phospho-4-hydroxy-L-threonine ⇌ 3-Amino-2-oxopropyl phosphate + CO2 + NADH | cytosol | - | WP_000241233.1 or GQU_RS0201860 | -
PYDAMK: Pyridoxamine Kinase | ATP + Pyridoxamine → ADP + H+ + Pyridoxamine 5-phosphate | cytosol | 2.7.1.35 | (WP_000789751.1 or GQU_RS0216035 or GQU_RS0211300) or (WP_000241660.1 or GQU_RS0201620) | -
PYAM5POr: Pyridoxamine 5-Phosphate Oxidase | H2O + O2 + Pyridoxamine 5-phosphate → Hydrogen peroxide + Ammonium + Pyridoxal 5-phosphate | cytosol | 1.4.3.5 | GQU_RS0211310 | -
PYDXNK: Pyridoxine Kinase | ATP + Pyridoxine → ADP + H+ + Pyridoxine 5-phosphate | cytosol | 2.7.1.35 | (GQU_RS0211300 or GQU_RS0216035 or WP_000789751.1) or (GQU_RS0201620 or WP_000241660.1) | -

Genes: WP_000781063.1, GQU_RS0201625, GQU_RS0201860, WP_000241233.1, 1042804.3.1082.peg, 1042804.3.381.peg, 1042804.3.1353.peg, 1042804.3.2451.peg, 1042804.3.2188_3.peg, 1042804.3.4142_6.peg, GQU_RS0211310, WP_000789751.1, GQU_RS0216035, GQU_RS0211300, WP_000241660.1, GQU_RS0201620, 1042804.3.1351_11.peg, 1042804.3.2306_11.peg, 1042804.3.174_16.peg